AGORA2 Staphylococcus epidermidis VCU126: Beta-alanine metabolism
Organism: Staphylococcus epidermidis VCU126
9 reactions and 16 genes.

1. Aminobutyraldehyde Dehydrogenase, EC 1.2.1.-, 1.2.1.19, 1.2.1.3
   4-Aminobutanal + H2O + NAD+ → 4-Aminobutanoate + 2 H+ + NADH  (cytosol)
   Genes: (WP_002469543.1 or EQW00_RS04705 [WP_001830423.1] or SEVCU126_RS04030 or SEVCU126_RS01510 or WP_002456688.1 or EQW00_RS04095 [WP_001832742.1]) or (WP_002486100.1 or SEVCU126_RS10180)

2. 4-Aminobutyraldehyde:nad[c]+ oxidoreductase, EC 1.2.1.3
   4-Aminobutanal + H2O + NADP+ ⇌ 4-Aminobutanoate + 2 H+ + NADPH  (cytosol)
   Genes: WP_002469543.1 or EQW00_RS04705 [WP_001830423.1] or SEVCU126_RS01510 or SEVCU126_RS04030 or WP_002456688.1 or EQW00_RS04095 [WP_001832742.1]

3. Aspartate 1-Decarboxylase, EC 4.1.1.11, 4.1.1.15
   L-aspartate + H+ → beta-alanine + CO2  (cytosol)
   Genes: 904342.3.540.peg

4. B-alanine-pyruvate aminotransferase, EC 2.6.1.18
   beta-alanine + Pyruvate ⇌ L-alanine + 3-oxopropanoate  (cytosol)
   Genes: dat [WP_001830829.1]

5. beta-Alanyl-N(pai)-methyl-L-histidine hydrolase
   Anserine + H2O ⇌ 3-Methylhistidine + beta-alanine  (cytosol)
   Genes: EQW00_RS06610 [WP_001831174.1]

6. N-(D-1-carboxyethyl)-beta-alanine:NAD+ oxidoreductase(beta-alanine-forming)
   beta-Alanopine + H2O + NAD+ ⇌ beta-alanine + H+ + NADH + Pyruvate  (cytosol)
   Genes: SEVCU126_RS07000

7. N-Acetyl-beta-alanine amidohydrolase
   H2O + N-Acetyl-beta-alanine ⇌ Acetate + beta-alanine  (cytosol)
   Genes: nagA [WP_001830343.1] or SEVCU126_RS02850

8. beta-Alanyl-CoA cmmonia-lyase
   beta-Alanyl-CoA ⇌ H+ + Ammonium + acryloyl-CoA(4-)  (cytosol)
   Genes: SEVCU126_RS00535 or WP_001831901.1

9. Beta-Aminopropion Aldehyde:NAD+ Oxidoreductase
   beta-Aminopropion aldehyde + H2O + NAD+ → beta-alanine + 2 H+ + NADH  (cytosol)
   Genes: SEVCU126_RS01510 or SEVCU126_RS04030 or WP_002469543.1 or EQW00_RS04705 [WP_001830423.1] or EQW00_RS04095 [WP_001832742.1] or WP_002456688.1